Fatty acid biosynthesis in [Ruminococcaceae] bacterium CIM:MAG 1403 (metagenomic species pangenome msp_0521)
Subsystem of Gut microbiome atlas model msp_0521, a genome-scale metabolic model of [Ruminococcaceae] bacterium CIM:MAG 1403 (metagenomic species pangenome msp_0521). It holds 32 reactions.
The model file names no subsystems; reactions are grouped by the subsystem or pathway that their identifiers have in BiGG, VMH, KEGG or MetaCyc, so a group may be only a fragment of its pathway.

reaction | equation | compartment | EC | gene rule | PMID
rxn00533: Acetyl-CoA:carbon-dioxide ligase (ADP-forming) | ATP + Acetyl-CoA + H2CO3 <=> ADP + Phosphate + H+ + Malonyl-CoA | cytosol | 6.4.1.2 | - | -
rxn05465: malonyl-ACP:[acyl-carrier-protein] transferase | Malonyl-CoA + ACP <=> CoA + Malonyl-acyl-carrierprotein- | cytosol | 2.3.1.0, 2.3.1.39, 2.3.1.85, 2.3.1.86 | - | -
rxn05343: Octanoyl-[acyl-carrier protein]:malonyl-[acyl-carrier-protein] | H+ + Octanoyl-ACP + Malonyl-acyl-carrierprotein- => CO2 + 3-oxodecanoyl-acp + ACP | cytosol | 2.3.1.41, 2.3.1.85, 2.3.1.86, 2.3.1.179, 2.3.1.180 | - | -
rxn05338: (3R)-3-Hydroxydecanoyl-[acyl-carrier-protein]:NADP+ oxidoreductase | NADPH + H+ + 3-oxodecanoyl-acp => NADP + (R)-3-Hydroxydecanoyl-[acyl-carrier protein] | cytosol | 1.1.1.100, 2.3.1.85, 2.3.1.86 | - | -
rxn05333: (3R)-3-Hydroxybutanoyl-[acyl-carrier-protein] hydro-lyase | (R)-3-Hydroxydecanoyl-[acyl-carrier protein] <=> H2O + (2E)-Decenoyl-[acp] | cytosol | 2.3.1.85, 2.3.1.86, 4.2.1.58, 4.2.1.60, 4.2.1.61 | - | -
rxn05344: Tetradecanoyl-[acyl-carrier protein]:malonyl-[acyl-carrier-protein] | H+ + Myristoyl-ACP + Malonyl-acyl-carrierprotein- => CO2 + 3-oxohexadecanoyl-acp + ACP | cytosol | 2.3.1.41, 2.3.1.85, 2.3.1.86, 2.3.1.179, 2.3.1.180 | - | -
rxn05336: (3R)-3-Hydroxypalmitoyl-[acyl-carrier-protein]:NADP+ oxidoreductase | NADPH + H+ + 3-oxohexadecanoyl-acp => NADP + R-3-hydroxypalmitoyl-acyl-carrierprotein- | cytosol | 1.1.1.100, 2.3.1.85, 2.3.1.86 | - | -
rxn05332: (3R)-3-Hydroxypalmitoyl-[acyl-carrier-protein] hydro-lyase | R-3-hydroxypalmitoyl-acyl-carrierprotein- <=> H2O + (2E)-Hexadecenoyl-[acp] | cytosol | 2.3.1.85, 2.3.1.86, 4.2.1.61 | - | -
rxn05345: dodecanoyl-[acyl-carrier-protein]:malonyl-[acyl-carrier-protein] | H+ + Dodecanoyl-ACP + Malonyl-acyl-carrierprotein- => CO2 + 3-oxotetradecanoyl-acp + ACP | cytosol | 2.3.1.41, 2.3.1.85, 2.3.1.86, 2.3.1.179, 2.3.1.180 | - | -
rxn05342: (3R)-3-Hydroxytetradecanoyl-[acyl-carrier-protein]:NADP+ | NADPH + H+ + 3-oxotetradecanoyl-acp => NADP + HMA | cytosol | 1.1.1.100, 2.3.1.85, 2.3.1.86 | - | -
rxn05335: (3R)-3-Hydroxypalmitoyl-[acyl-carrier-protein] hydro-lyase | HMA <=> H2O + (2E)-Tetradecenoyl-[acp] | cytosol | 2.3.1.85, 2.3.1.86, 4.2.1.61 | - | -
rxn05346: butyryl-[acyl-carrier protein]:malonyl-[acyl-carrier-protein] | H+ + Butyryl-ACP + Malonyl-acyl-carrierprotein- => CO2 + 3-Oxohexanoyl-[acp] + ACP | cytosol | 2.3.1.41, 2.3.1.85, 2.3.1.86, 2.3.1.179, 2.3.1.180 | - | -
rxn05337: (3R)-3-Hydroxyhexanoyl-[acyl-carrier-protein]:NADP+ oxidoreductase | NADPH + H+ + 3-Oxohexanoyl-[acp] => NADP + D-3-Hydroxyhexanoyl-[acp] | cytosol | 1.1.1.100, 2.3.1.85, 2.3.1.86 | - | -
rxn05330: (3R)-3-Hydroxybutanoyl-[acyl-carrier-protein] hydro-lyase | D-3-Hydroxyhexanoyl-[acp] <=> H2O + (2E)-Hexenoyl-[acp] | cytosol | 2.3.1.85, 2.3.1.86, 4.2.1.58 | - | -
rxn05347: Acyl-[acyl-carrier-protein]:malonyl-[acyl-carrier-protein] | H+ + Malonyl-acyl-carrierprotein- + Acetyl-ACP => CO2 + Acetoacetyl-ACP + ACP | cytosol | 2.3.1.41, 2.3.1.85, 2.3.1.86, 2.3.1.179, 2.3.1.180 | - | -
rxn05339: (3R)-3-Hydroxybutanoyl-[acyl-carrier protein]:NADP+ oxidoreductase | NADP + (R)-3-Hydroxybutanoyl-[acyl-carrier protein] <=> NADPH + H+ + Acetoacetyl-ACP | cytosol | 1.1.1.100, 2.3.1.85, 2.3.1.86 | - | -
rxn05348: Decanoyl-[acyl-carrier protein]:malonyl-[acyl-carrier-protein] | H+ + Decanoyl-ACP + Malonyl-acyl-carrierprotein- => CO2 + 3-oxododecanoyl-acp + ACP | cytosol | 2.3.1.41, 2.3.1.85, 2.3.1.86, 2.3.1.179, 2.3.1.180 | - | -
rxn05340: (3R)-3-Hydroxydodecanoyl-[acyl-carrier-protein]:NADP+ oxidoreductase | NADPH + H+ + 3-oxododecanoyl-acp => NADP + D-3-Hydroxydodecanoyl-[acp] | cytosol | 1.1.1.100, 2.3.1.85, 2.3.1.86 | - | -
rxn05331: (3R)-3-Hydroxybutanoyl-[acyl-carrier-protein] hydro-lyase | D-3-Hydroxydodecanoyl-[acp] <=> H2O + (2E)-Dodecenoyl-[acp] | cytosol | 2.3.1.85, 2.3.1.86, 4.2.1.58, 4.2.1.60, 4.2.1.61 | - | -
rxn05350: hexanoyl-[acyl-carrier protein]:malonyl-[acyl-carrier-protein] | H+ + Hexanoyl-ACP + Malonyl-acyl-carrierprotein- => CO2 + 3-oxooctanoyl-acp + ACP | cytosol | 2.3.1.41, 2.3.1.85, 2.3.1.86, 2.3.1.179, 2.3.1.180 | - | -
rxn05341: (3R)-3-Hydroxyoctanoyl-[acyl-carrier-protein]:NADP+ oxidoreductase | NADPH + H+ + 3-oxooctanoyl-acp => NADP + (R)-3-Hydroxyoctanoyl-[acyl-carrier protein] | cytosol | 1.1.1.100, 2.3.1.85, 2.3.1.86 | - | -
rxn05334: (3R)-3-Hydroxybutanoyl-[acyl-carrier-protein] hydro-lyase | (R)-3-Hydroxyoctanoyl-[acyl-carrier protein] <=> H2O + (2E)-Octenoyl-[acp] | cytosol | 2.3.1.85, 2.3.1.86, 4.2.1.58, 4.2.1.59, 4.2.1.61 | - | -
rxn05329: (3R)-3-Hydroxybutanoyl-[acyl-carrier-protein] hydro-lyase | (R)-3-Hydroxybutanoyl-[acyl-carrier protein] <=> H2O + But-2-enoyl-[acyl-carrier protein] | cytosol | 4.2.1.58 | - | -
rxn06033: Oleoyl-[acyl-carrier-protein] hydrolase | H2O + hexadecanoyl-acp => H+ + Palmitate + ACP | cytosol | 2.3.1.85, 3.1.2.14 | - | -
rxn00947: Palmitate:CoA ligase (AMP-forming) | ATP + CoA + H+ + Palmitate => PPi + AMP + Palmitoyl-CoA | cytosol | 6.2.1.3 | - | -
rxn06556: Dodecanoyl-[acyl-carrier-protein] hydrolase | H2O + Dodecanoyl-ACP => H+ + ddca + ACP | cytosol | 3.1.2.21, 3.1.2.14 | - | -
rxn07577: 3oxoacyl-acp reductase (c18:0) | NADPH + H+ + 3-Oxostearoyl-[acp] => NADP + 3-Hydroxystearoyl-[acp] | cytosol | 1.1.1.100 | - | -
rxn07578: 3hydroxyacyl-acp dehydratase (c18:0) | H2O + (2E)-Octadecenoyl-[acp] => 3-Hydroxystearoyl-[acp] | cytosol | 4.2.1.- | - | -
rxn08433: fatty-acyl-ACP hydrolase | H2O + Decanoyl-ACP => H+ + Decanoate + ACP | cytosol | 3.1.2.14, 3.1.2.- | - | -
rxn08434: fatty-acyl-ACP hydrolase | H2O + Myristoyl-ACP => H+ + Myristic acid + ACP | cytosol | 3.1.2.14 | - | -
rxn08438: fatty-acyl-ACP hydrolase | H2O + Octanoyl-ACP => H+ + octanoate + ACP | cytosol | 3.1.2.14, 3.1.2.- | - | -
rxn09456: fatty-acyl-ACP hydrolase | H2O + Octadecanoyl-ACP => H+ + ocdca + ACP | cytosol | 3.1.2.14 | - | -